One subsystem of AGORA2 Enterococcus durans ATCC 6056, a genome-scale metabolic model of Enterococcus durans ATCC 6056, version 2.01: 3 reactions and 3 genes.

- H2O + selenomethionine <=> 2-Oxobutanoate + Methaneselenol + Ammonium in the cytosol. Cystathionine Gamma-Lyase (EC 4.4.1.1), encoded by 1140001.4.1059.peg.
- H2O + Se-Adenosylselenohomocysteine => Adenosine + Selenohomocysteine in the cytosol. Se-Adenosylselenohomocysteine Hydrolase (EC 3.3.1.1), encoded by g.29871.CDS.344.
- Selenohomocysteine + L-serine => H2O + Selenocystathionine in the cytosol. Selanocystathionine Beta-Synthase (EC 4.2.1.22), encoded by g.29871.CDS.1827.

Genes: 1140001.4.1059.peg, g.29871.CDS.344, g.29871.CDS.1827

Subsystem: Selenoamino acid metabolism